One subsystem of Path2Models BMID000000141360, a genome-scale metabolic model of Flavobacterium columnare (strain ATCC 49512 / CIP 103533 / TG 44/87): 18 reactions and 18 genes.
The model assigns no subsystems; reactions are grouped by the KEGG pathway of their KEGG reaction, so a group may be only a fragment of its pathway. Arrows are two-way because the pipeline did not curate directions.

reaction | equation | compartment | EC | gene rule | PMID
L-aspartate:oxygen oxidoreductase | H(+) + hydrogen peroxide + Iminoaspartate <-> dioxygen + L-aspartate(1-) | intracellular | 1.4.3.16 | FCOL_07640 or MetaCyc_GHZN_1545_MONOMER | -
L-aspartate:NADP+ oxidoreductase (deaminating) | H(+) + H(+) + Iminoaspartate + NADPH <-> L-aspartate(1-) + NADP(+) | intracellular | 1.4.1.21 | FCOL_07640 | -
L-aspartate:NAD+ oxidoreductase (deaminating) | H(+) + H(+) + NADH(2-) + Iminoaspartate <-> L-aspartate(1-) + NAD(+) | intracellular | 1.4.1.21 | FCOL_07640 | -
deamido-NAD+:ammonia ligase (AMP-forming) | H(+) + diphosphate(3-) + AMP + NAD(+) <-> NH4(+) + ATP + deamido-NAD(2-) | intracellular | 6.3.1.5, 6.3.5.1 | FCOL_03915 or MetaCyc_GHZN_799_MONOMER | -
ATP:nicotinamide-nucleotide adenylyltransferase | H(+) + nicotinate beta-D-ribonucleotide + ATP <-> diphosphate(3-) + deamido-NAD(2-) | intracellular | 2.7.7.1, 2.7.7.18 | FCOL_12925 or MetaCyc_GHZN_2612_MONOMER | -
Deamido-NAD+:L-glutamine amido-ligase (AMP-forming) | H2O + ATP + deamido-NAD(2-) + L-glutamine zwitterion <-> H(+) + diphosphate(3-) + AMP + NAD(+) + L-glutamate | intracellular | 6.3.1.5, 6.3.5.1 | FCOL_03915 | -
ATP:nicotinamide-nucleotide adenylyltransferase | H(+) + ATP + beta-nicotinamide D-ribonucleotide <-> diphosphate(3-) + NAD(+) | intracellular | 2.7.7.1, 2.7.7.18 | FCOL_12925 | -
ATP:NAD+ 2'-phosphotransferase | H(+) + NADP(+) + ADP <-> ATP + NAD(+) | intracellular | 2.7.1.23 | FCOL_04495 or MetaCyc_GHZN_913_MONOMER | -
NADPH:NAD+ oxidoreductase | NADPH + NAD(+) <-> NADH(2-) + NADP(+) | intracellular | 1.6.1.1, 1.6.1.2 | FCOL_04495 | -
NADP+ 2'-phosphohydrolase | H2O + NADP(+) <-> NAD(+) + phosphate | intracellular | 3.1.3.- | - | -
NAD+ phosphohydrolase | H2O + NAD(+) <-> 2 H(+) + AMP + beta-nicotinamide D-ribonucleotide | intracellular | 3.6.1.22, 3.6.1.9, 6.5.1.2 | MetaCyc_GHZN_2475_MONOMER | -
Nicotinamide ribonucleotide phosphohydrolase | H2O + beta-nicotinamide D-ribonucleotide <-> beta-nicotinamide D-riboside + phosphate | intracellular | 3.1.3.5 | FCOL_04255 or FCOL_07120 or MetaCyc_GHZN_1436_MONOMER | -
N-Ribosylnicotinamide:orthophosphate ribosyltransferase | H(+) + nicotinamide + alpha-D-ribose 1-phosphate(2-) <-> beta-nicotinamide D-riboside + phosphate | intracellular | 2.4.2.1 | FCOL_01090 | -
Nicotinate-nucleotide:pyrophosphate phosphoribosyltransferase (carboxylating) | 2 H(+) + 5-phosphoribosyl diphosphate + quinolinate(2-) <-> diphosphate(3-) + CO(2) + nicotinate beta-D-ribonucleotide | intracellular | 2.4.2.19 | FCOL_01290 or MetaCyc_GHZN_265_MONOMER | -
Nicotinate D-ribonucleotide phosphohydrolase | nicotinate beta-D-ribonucleotide + H2O <-> beta-D-ribosylnicotinate + phosphate | intracellular | 3.1.3.5 | FCOL_04255 or FCOL_07120 | -
Nicotinate D-ribonucleoside:orthophosphate ribosyltransferase | H(+) + nicotinate + alpha-D-ribose 1-phosphate(2-) <-> beta-D-ribosylnicotinate + phosphate | intracellular | 2.4.2.1 | FCOL_01090 | -
Nicotinate D-ribonucleotide:diphosphate phosphoribosyltransferase | H(+) + nicotinate + 5-phosphoribosyl diphosphate <-> diphosphate(3-) + nicotinate beta-D-ribonucleotide | intracellular | 2.4.2.11 | MetaCyc_GHZN_2614_MONOMER | -
glycerone phosphate:iminosuccinate alkyltransferase (cyclizing) | Iminoaspartate + glycerone phosphate <-> 2 H2O + quinolinate(2-) + phosphate | intracellular | 2.5.1.72 | FCOL_07635 or MetaCyc_GHZN_1544_MONOMER | -

Subsystem: Nicotinate and nicotinamide metabolism